A KEGG organism pathway
Organism: Myroides sp. ZB35 (Prokaryotes > Bacteria > Bacteroidota > Myroides)
The steps and any description are KEGG's general ones. This genome's genes are matched to them by orthology.
Only part of this genome's gene assignments is listed here.

Reactions:
- 5-Oxopentanoate <=> Glutarate. 5-Oxopentanoate + NAD+ + H2O <=> Glutarate + NADH + H+ (R02401, EC 1.2.1.20). Catalysed by succinate-semialdehyde dehydrogenase / glutarate-semialdehyde dehydrogenase: BK054_06005, BK054_18025.
- Glutaryl-CoA => Crotonoyl-CoA. Glutaryl-CoA + Electron-transferring flavoprotein <=> Crotonoyl-CoA + Reduced electron-transferring flavoprotein + CO2 (R02488, EC 1.3.8.6). Catalysed by glutaryl-CoA dehydrogenase: BK054_06820.
- Acetoacetyl-CoA => Acetyl-CoA. 2 Acetyl-CoA <=> CoA + Acetoacetyl-CoA (R00238, EC 2.3.1.9). Catalysed by acetyl-CoA C-acetyltransferase: BK054_00945.
- [Dihydrolipoyllysine-residue succinyltransferase] S-glutaryldihydrolipoyllysine => Glutaryl-CoA. Glutaryl-CoA + Enzyme N6-(dihydrolipoyl)lysine <=> CoA + [Dihydrolipoyllysine-residue succinyltransferase] S-glutaryldihydrolipoyllysine (R02571, EC 2.3.1.61). Catalysed by 2-oxoglutarate dehydrogenase E2 component (dihydrolipoamide succinyltransferase): BK054_02175, BK054_07775.
- Enzyme N6-(dihydrolipoyl)lysine => Enzyme N6-(lipoyl)lysine. Enzyme N6-(dihydrolipoyl)lysine + NAD+ <=> Enzyme N6-(lipoyl)lysine + NADH + H+ (R07618, EC 1.8.1.4). Catalysed by dihydrolipoyl dehydrogenase: BK054_09290, BK054_14115.
- 4-Trimethylammoniobutanal => 4-Trimethylammoniobutanoate. 4-Trimethylammoniobutanal + NAD+ + H2O <=> 4-Trimethylammoniobutanoate + NADH + H+ (R03283, EC 1.2.1.3). Catalysed by aldehyde dehydrogenase (NAD+): BK054_12625.

The pathway described above: Lysine degradation - Myroides sp. ZB35
KEGG pathway myz00310
Class: Metabolism > Amino acid metabolism
